IEC1907 (opencobra/cobratoolbox): Transport, Mitochondrial
Organism: Homo sapiens
39 reactions and 22 genes.
The model file names no subsystems; reactions are grouped by the subsystem or pathway that their identifiers have in BiGG, VMH, KEGG or MetaCyc, so a group may be only a fragment of its pathway.

1. transport of 3aib_D into mitochondria
   D-3-Amino-isobutanoate [cytosol] <=> D-3-Amino-isobutanoate [mitochondrion]

2. 4-aminobutanoate mitochondrial transport via diffusion
   4-Aminobutanoate [cytosol] <=> 4-Aminobutanoate [mitochondrion]

3. alpha-ketoglutarate/malate transporter
   2-Oxoglutarate [mitochondrion] + (S)-malate(2-) [cytosol] <=> 2-Oxoglutarate [cytosol] + (S)-malate(2-) [mitochondrion]
   Genes: SLC25A11

4. malate transport, mitochondrial
   (S)-malate(2-) [cytosol] + hydrogenphosphate [mitochondrion] <=> hydrogenphosphate [cytosol] + (S)-malate(2-) [mitochondrion]
   Genes: SLC25A10

5. arginine mitochondrial transport via ornithine carrier
   proton [mitochondrion] + L-argininium(1+) [cytosol] <=> proton [cytosol] + L-argininium(1+) [mitochondrion]
   Genes: (SLC25A2) or (SLC25A15)

6. aspartate-glutamate mitochondrial shuttle
   proton [cytosol] + L-glutamate(1-) [cytosol] + L-aspartate(1-) [mitochondrion] <=> L-glutamate(1-) [mitochondrion] + L-aspartate(1-) [cytosol] + proton [mitochondrion]
   Genes: (SLC25A12) or (SLC25A13)

7. L-glutamate reversible transport via proton symport, mitochondrial
   proton [cytosol] + L-glutamate(1-) [cytosol] <=> L-glutamate(1-) [mitochondrion] + proton [mitochondrion]
   Genes: (SLC25A18) or (SLC25A12) or (SLC25A22) or (SLC25A13)

8. ADP/ATP transporter, mitochondrial, EC 2.7.4.6
   ADP [cytosol] + ATP(4-) [mitochondrion] => ATP(4-) [cytosol] + ADP [mitochondrion]
   Genes: (SLC25A4) or (SLC25A6) or (SLC25A5)

9. phosphatidylcholine flippase
   H2O [cytosol] + ATP(4-) [cytosol] + Phosphatidylcholine [mitochondrion] => proton [cytosol] + ADP [cytosol] + hydrogenphosphate [cytosol] + Phosphatidylcholine [cytosol]
   Genes: ATP10A

10. Phosphatidylserine flippase
   H2O [cytosol] + ATP(4-) [cytosol] + Phosphatidylserine (homo sapiens) [cytosol] => proton [cytosol] + ADP [cytosol] + hydrogenphosphate [cytosol] + Phosphatidylserine (homo sapiens) [mitochondrion]

11. transport of bytyrylcarnitine into mitochondrial matrix
   butyryl carnitine [cytosol] <=> butyryl carnitine [mitochondrion]
   Genes: SLC25A20

12. citrate transport, mitochondrial
   Citrate [cytosol] + Phosphoenolpyruvate [mitochondrion] <=> Citrate [mitochondrion] + Phosphoenolpyruvate [cytosol]
   Genes: SLC25A1

13. CO2 transport (diffusion), mitochondrial
   CO2 [cytosol] <=> CO2 [mitochondrion]

14. L-carnitine transport out of mitochondria via diffusion
   L-Carnitine [mitochondrion] <=> L-Carnitine [cytosol]
   Genes: SLC25A20

15. deoyguanosine transport in mitochondria
   Deoxyguanosine [cytosol] <=> Deoxyguanosine [mitochondrion]

16. iron (II) transport
   proton [cytosol] + Fe2+ [cytosol] => proton [mitochondrion] + Fe2+ [mitochondrion]

17. fumarate transport, mitochondrial
   Fumarate [cytosol] + hydrogenphosphate [mitochondrion] <=> hydrogenphosphate [cytosol] + Fumarate [mitochondrion]
   Genes: SLC25A10

18. L-glutamine transport via electroneutral transporter
   L-glutamine [cytosol] => L-glutamine [mitochondrion]

19. glutamate semi-aldehyde transport, mitochondrial
   L-Glutamate 5-semialdehyde [mitochondrion] <=> L-Glutamate 5-semialdehyde [cytosol]

20. glycerol transport
   Glycerol [cytosol] <=> Glycerol [mitochondrion]

21. glycine passive transport to mitochondria
   Glycine [cytosol] <=> Glycine [mitochondrion]

22. hydrogen peroxide mitochondrial transport
   Hydrogen peroxide [cytosol] <=> Hydrogen peroxide [mitochondrion]

23. H2O transport, mitochondrial
   H2O [cytosol] <=> H2O [mitochondrion]
   Genes: AQP8

24. O2 transport (diffusion)
   O2 [cytosol] <=> O2 [mitochondrion]

25. Octanoyl-CoA transport, diffusion
   Octanoyl-CoA (n-C8:0CoA) [cytosol] => Octanoyl-CoA (n-C8:0CoA) [mitochondrion]

26. phosphatidylethanolamine scramblase
   phosphatidylethanolamine [cytosol] <=> phosphatidylethanolamine [mitochondrion]

27. Heme transport to cytosol
   Protoheme [mitochondrion] <=> Protoheme [cytosol]

28. phosphate transporter, mitochondrial
   proton [cytosol] + hydrogenphosphate [cytosol] <=> proton [mitochondrion] + hydrogenphosphate [mitochondrion]
   Genes: (SLC25A3) or (SLC25A3) or (SLC25A3) or (SLC25A3)

29. diphopshate transporter, mitochondrial
   Diphosphate [cytosol] <=> Diphosphate [mitochondrion]

30. Sarcosine transport (mitochondrial)
   Sarcosine [cytosol] => Sarcosine [mitochondrion]

31. 5,6,7,8-Tetrahydrofolate transport, diffusion, mitochondrial
   5,6,7,8-Tetrahydrofolate [cytosol] <=> 5,6,7,8-Tetrahydrofolate [mitochondrion]

32. thymd transport
   Thymidine [cytosol] <=> Thymidine [mitochondrion]
   Genes: SLC29A1

33. transport of ubiquinol into cytosol
   Ubiquinol-10 [mitochondrion] <=> Ubiquinol-10 [cytosol]

34. transport of ubiquinone into mitochondria
   ubiquinone-10 [cytosol] <=> ubiquinone-10 [mitochondrion]

35. Mitochondrial Carrier (MC) TCDB:2.A.29.21.1
   GTP [cytosol] + GDP [mitochondrion] <=> GDP [cytosol] + GTP [mitochondrion]
   Genes: (ALDH1A3) or (ALDH3A1) or (ALDH3B1) or (ALDH3B2) or (U37519.1)

36. Facilitated diffusion
   dGMP [mitochondrion] => dGMP [cytosol]

37. Transport reaction
   L-serine [cytosol] <=> L-serine [mitochondrion]

38. citrulline mitochondrial transport via proton antiport
   L-citrulline [mitochondrion] <=> L-citrulline [cytosol]
   Genes: (SLC25A2) or (SLC25A15)

39. ornithine mitochondrial transport exchange with citruline
   proton [cytosol] + Ornithine [mitochondrion] + L-citrulline [cytosol] <=> proton [mitochondrion] + Ornithine [cytosol] + L-citrulline [mitochondrion]
   Genes: (SLC25A15) or (SLC25A2)